Pantothenate and CoA biosynthesis in an organism or community that the file does not name
Subsystem of 1496.2747.PATRIC.KEGGprot.bhi (csbl/cdifficile_diet_interactions), a genome-scale metabolic model of an organism or community that the file does not name. It holds 14 reactions and 13 genes.
The model file names no subsystems; reactions are grouped by the subsystem or pathway that their identifiers have in BiGG, VMH, KEGG or MetaCyc, so a group may be only a fragment of its pathway.
The model names genes by KEGG entries, such as cdf:CD630_35550. These are probably homologs, not this organism's own genes.

- Pantetheine + ATP <=> Phosphopantetheine + ADP + H+ in the cytosol. ATP:pantothenate 4'-phosphotransferase (EC 2.7.1.33, 2.7.1.34), encoded by cdf:CD630_35550.
- ATP + Phosphopantetheine => PPi + Dephospho-CoA in the cytosol. Pantetheine-Phosphate Adenylyltransferase (EC 2.7.7.3), encoded by cdf:CD630_25580.
- Dephospho-CoA + ATP => ADP + CoA + H+ in the cytosol. Dephospho-Coa Kinase (EC 2.7.1.24), encoded by nsr:NS506_03593 or cdf:CD630_11290.
- N-Pantothenoylcysteine + ATP <=> ADP + H+ + (R)-4'-Phosphopantothenoyl-L-cysteine in the cytosol. ATP:pantothenate 4'-phosphotransferase (EC 2.7.1.33), encoded by cdf:CD630_35550.
- (R)-4'-Phosphopantothenoyl-L-cysteine + H+ => Phosphopantetheine + CO2 in the cytosol. N-[(R)-4'-Phosphopantothenoyl]-L-cysteine carboxy-lyase (EC 4.1.1.36), encoded by gac:GACE_1883 or cdf:CD630_25870.
- Pantoate + NADP <=> NADPH + H+ + 2-Dehydropantoate in the cytosol. (R)-Pantoate:NADP+ 2-oxidoreductase (EC 1.1.1.169), encoded by cdf:CD630_01880.
- H2O + 3-Methyl-2-oxobutanoate + 5-10-Methylenetetrahydrofolate <=> 2-Dehydropantoate + Tetrahydrofolate in the cytosol. 3-CH3-2-OXOBUTANOATE-OH-CH3-XFER-RXN (EC 2.1.2.11), encoded by cdf:CD630_15130.
- 2 Pyruvate + H+ => ALCTT + CO2 in the cytosol. Acetolactate Synthase (EC 2.2.1.6), encoded by cdf:CD630_15660.
- NADPH + H+ + ALCTT <=> NADP + 2,3-Dihydroxy-isovalerate in the cytosol. 2,3-Dihydroxy-3-Methylbutanoate:Nadp+ Oxidoreductase (Isomerizing) (EC 1.1.1.86), encoded by cdf:CD630_15650.
- 2,3-Dihydroxy-isovalerate => H2O + 3-Methyl-2-oxobutanoate in the cytosol. 2,3-Dihydroxy-3-methylbutanoate hydro-lyase (EC 4.2.1.9), encoded by cdf:CD630_20140.
- apo-ACP + CoA <=> Adenosine 3-5-bisphosphate + ACP in the cytosol. CoA:apo-[acyl-carrier-protein] pantetheinephosphotransferase (EC 2.7.8.-, 2.7.8.7), encoded by ahg:AHOG_18560 or cdf:CD630_34660.
- H2O [cytosol] + ATP [cytosol] + PAN [extracellular] => ADP [cytosol] + Phosphate [cytosol] + H+ [cytosol] + PAN [cytosol]. ATP:pantothenate 4-phosphotransferase, no gene assigned.
- PAN + ATP <=> ADP + H+ + 4-phosphopantothenate in the cytosol. ATP:pantothenate 4'-phosphotransferase (EC 2.7.1.33), encoded by cdf:CD630_35550.
- 4-phosphopantothenate + CTP + L-Cysteine => PPi + CMP + 2 H+ + (R)-4'-Phosphopantothenoyl-L-cysteine in the cytosol. (R)-4'-Phosphopantothenate:L-Cysteine Ligase (EC 6.3.2.5), encoded by gac:GACE_1883 or cdf:CD630_25870.

Genes: gac:GACE_1883, cdf:CD630_25870, nsr:NS506_03593, cdf:CD630_11290, cdf:CD630_20140, cdf:CD630_35550, cdf:CD630_15130, cdf:CD630_01880, cdf:CD630_15660, ahg:AHOG_18560, cdf:CD630_34660, cdf:CD630_25580, cdf:CD630_15650